Glutamate metabolism in Helicobacter pylori 26695
Subsystem of Helicobacter pylori 26695 (matthiaskoenig/cy3sbml), a genome-scale metabolic model of Helicobacter pylori 26695. It holds 4 reactions and 3 genes.
The model file names no subsystems; reactions are grouped by the subsystem or pathway that their identifiers have in BiGG, VMH, KEGG or MetaCyc, so a group may be only a fragment of its pathway.

1. glutamine synthetase (GLNS), EC 6.3.1.2
   L-Glutamate + ATP + Ammonium => Phosphate + H+ + ADP + L-Glutamine  (cytosol)
   Genes: HP0512

2. glutaminase (GLUN), EC 1.4.1.13, 1.4.7.1, 3.5.1.2
   H2O + L-Glutamine => L-Glutamate + Ammonium  (cytosol)

3. Glutamate Decarboxylase (GLUDC), EC 4.1.1.15
   L-Glutamate + H+ => CO2 + 4-Aminobutanoate  (cytosol)
   Genes: HP0422

4. glutamate dehydrogenase (NADP) (GLUDy), EC 1.4.1.13, 1.4.1.3, 1.4.1.4
   L-Glutamate + H2O + NADP+ <=> 2-Oxoglutarate + H+ + NADPH + Ammonium  (cytosol)
   Genes: HP0380